. (ModelSEED/MicrobiomeNotebooks): genome-scale metabolic model of Clostridiales bacterium
File Clostridiales-bacterium-VE202-27-MAF-3 in the GitHub repository ModelSEED/MicrobiomeNotebooks.

The model has 1237 reactions, 1167 metabolites and 1318 genes. Metabolites by compartment: cytosol 1068, extracellular 99.
The model file names no subsystems; reactions are grouped by the subsystem or pathway that their identifiers have in BiGG, VMH, KEGG or MetaCyc, so a group may be only a fragment of its pathway.

Subsystems (reactions, genes):
- Reactions with no subsystem: 278, 311
- Transport: 115, 425
- Exchange and demand reactions: 102, 0
- Purine metabolism: 63, 54
- Pyrimidine metabolism: 48, 46
- Porphyrin and chlorophyll metabolism: 34, 26
- Fatty acid biosynthesis: 34, 18
- Galactose metabolism: 27, 75
- Glycine, serine and threonine metabolism: 24, 44
- Arginine and proline metabolism: 22, 30
- Phenylalanine, tyrosine and tryptophan biosynthesis: 19, 19
- Cysteine and methionine metabolism: 18, 18
- Pentose and glucuronate interconversions: 17, 25
- Amino sugar and nucleotide sugar metabolism: 17, 23
- Nicotinate and nicotinamide metabolism: 17, 11
- Pentose phosphate pathway: 17, 30
- Fructose and mannose metabolism: 15, 18
- Lysine biosynthesis: 15, 15
- Glycolysis / Gluconeogenesis: 14, 25
- Terpenoid backbone biosynthesis: 13, 8
- Valine, leucine and isoleucine biosynthesis: 13, 16
- Histidine metabolism: 12, 14
- Pantothenate and CoA biosynthesis: 12, 9
- Glycerophospholipid metabolism: 12, 12
- Fatty acid elongation: 12, 3
- Alanine, aspartate and glutamate metabolism: 12, 28
- Fatty Acid Degradation: 12, 5
- Folate biosynthesis: 11, 11
- Starch and sucrose metabolism: 11, 32
- Methane metabolism: 10, 9
- One carbon pool by folate: 10, 9
- Vitamin B6 metabolism: 9, 8
- Pyruvate metabolism: 9, 17
- Streptomycin biosynthesis: 8, 11
- Glyoxylate and dicarboxylate metabolism: 8, 14
- Thiamine metabolism: 8, 6
- Peptidoglycan biosynthesis: 7, 7
- Valine, leucine and isoleucine degradation: 7, 6
- Lipopolysaccharide biosynthesis: 7, 11
- Citrate cycle (TCA cycle): 6, 5
- Propanoate metabolism: 6, 17
- Riboflavin metabolism: 6, 1
- biotin biosynthesis I: 6, 5
- methanofuran biosynthesis: 6, 0
- Ubiquinone and other terpenoid-quinone biosynthesis: 5, 10
- Lysine degradation: 5, 2
- Benzoate degradation: 4, 1
- Glycerolipid metabolism: 4, 14
- Butanoate metabolism: 4, 5
- archaetidylserine and archaetidylethanolamine biosynthesis: 4, 0
- Taurine and hypotaurine metabolism: 3, 3
- Carbon fixation in photosynthetic organisms: 3, 12
- D-Alanine metabolism: 3, 3
- Tyrosine metabolism: 3, 2
- D-Glutamine and D-glutamate metabolism: 3, 3
- beta-Alanine metabolism: 3, 1
- Inositol phosphate metabolism: 2, 1
- Phenylalanine metabolism: 2, 14
- Lipoic acid metabolism: 2, 1
- Biotin metabolism: 2, 1
- adenosylcobalamin biosynthesis II (aerobic): 2, 2
- long-chain fatty acid activation: 2, 2
- superpathway of fucose and rhamnose degradation: 2, 3
- coenzyme M biosynthesis I: 2, 0
- archaetidylinositol biosynthesis: 2, 0
- Biosynthesis of siderophore group nonribosomal peptides: 1, 1
- (aminomethyl)phosphonate degradation: 1, 1
- D-arabinose degradation II: 1, 1
- 2-deoxy-D-glucose 6-phosphate degradation: 1, 2
- poly(ribitol phosphate) wall teichoic acid biosynthesis I (B. subtilis): 1, 2
- Steroid hormone biosynthesis: 1, 14
- L-lysine biosynthesis I: 1, 2
- superpathway of phospholipid biosynthesis I (bacteria): 1, 1
- superoxide radicals degradation: 1, 1
- superpathway of chorismate metabolism: 1, 1
- choline-O-sulfate degradation: 1, 6
- rubber biosynthesis: 1, 1
- glycerol degradation V: 1, 3
- Glutathione metabolism: 1, 7
- heterolactic fermentation: 1, 1
- superpathway of methylglyoxal degradation: 1, 2
- ophiobolin F biosynthesis: 1, 1
- Sulfur metabolism: 1, 3
- phenylmercury acetate degradation: 1, 1
- aerobic respiration I (cytochrome c): 1, 1
- Carbon fixation pathways in prokaryotes: 1, 1
- Aminobenzoate degradation: 1, 3
- 9-decynoate biosynthesis: 1, 5
- sedoheptulose bisphosphate bypass: 1, 3
- enterobacterial common antigen biosynthesis: 1, 1
- pentose phosphate pathway (oxidative branch) I: 1, 1
- Xylene degradation: 1, 1
- lactate biosynthesis (archaea): 1, 1
- thiazole biosynthesis II (aerobic bacteria): 1, 1
- pyruvate fermentation to acetate and lactate I: 1, 1
- S-methyl-5'-thioadenosine degradation III: 1, 1
- superpathway of branched chain amino acid biosynthesis: 1, 1
- ATP biosynthesis: 1, 7
- thiamine diphosphate biosynthesis I (E. coli): 1, 1
- L-lysine degradation V: 1, 1
- methylerythritol phosphate pathway I: 1, 1
- Entner-Doudoroff pathway III (semi-phosphorylative): 1, 1
- thioredoxin pathway: 1, 4
- thiazole biosynthesis I (facultative anaerobic bacteria): 1, 1
- glycogen degradation I: 1, 2
- thiazole component of thiamine diphosphate biosynthesis I: 1, 2
- tetrahydromethanopterin biosynthesis: 1, 1
- Nitrogen metabolism: 1, 0
- Tryptophan metabolism: 1, 0
- aminopropanol phosphate biosynthesis II: 1, 0
- L-lysine degradation VII: 1, 0

Biomass reaction GramNegativeBiomass: 0.0332 DNA + 0.6256 Protein + 0.2202 mRNA + 0.00548423 CoM + 0.00548423 5-O-({[(2S)-1-{[(1S)-1-carboxylato-4-{[(1S)-1-carboxylato-4-{[(1S)-1,3-dicarboxylatopropyl]amino}-4-oxobutyl]amino}-4-oxobutyl]amino}-1-oxopropan-2-yl]oxy}phosphinato)-1-deoxy-1-(8-hydroxy-2,4-dioxo-2H-pyrimido[4,5-b]quinolin-3-id-10(4H)-yl)-D-ribitol + 0.00548423 Calomide + 0.00548423 HTP + 0.00548423 Tetrahydrofolate + 0.00548423 Acetyl-CoA + 0.00548423 CoA + 0.00548423 NAD + 0.00548423 NADH + 0.00548423 NADP + 0.00548423 NADPH + 0.00548423 Succinyl-CoA + 0.00548423 methanofuran b + 0.00548423 Putrescine + 0.00548423 Spermidine + 0.00548423 ACP + 0.0106068 2,3-bis-O-geranylgeranyl-sn-glycero-1-phosphoethanolamine + 0.0106068 (2S)-2,3-bis{[(3R,7R,11R)-3,7,11,15-tetramethylhexadecyl]oxy}propyl (1S,2R,3S,4S,5R,6R)-2,3,4,6-tetrahydroxy-5-(phosphonatooxy)cyclohexyl phosphate + 0.0106068 2,3-O-diphytanyl-sn-glycero-1-phospho-myo-inositol + 0.0106068 2,3-O-phytanyl-sn-glycero-1-phosphoethanolamine + 0.0106068 (2S,8S,12E,16E,20E)-2-azaniumyl-13,17,21,25-tetramethyl-5-oxido-8-{[(2E,6E,10E)-3,7,11,15-tetramethylhexadeca-2,6,10,14-tetraen-1-yl]oxy}-4,6,10-trioxa-5-phosphahexacosa-12,16,20,24-tetraen-1-oate 5-oxide + 0.0106068 (2S,8S,13R,17R,21R)-2-azaniumyl-13,17,21,25-tetramethyl-5-oxido-8-{[(3R,7R,11R)-3,7,11,15-tetramethylhexadecyl]oxy}-4,6,10-trioxa-5-phosphahexacosan-1-oate 5-oxide + 0.00432681 UDP-glucose + 0.00432681 UDP-galactose + 0.00432681 UDP-N-acetyl-D-galactosamine + 0.00432681 UDPglucuronate + 40 ATP + 40 H2O => 0.00548423 Dimethylbenzimidazole + 0.00548423 Cobinamide + 39.9945 ADP + 0.00548423 apo-ACP + 39.9945 Phosphate + 40 H+ + Biomass